One subsystem of iTSA525 (Wheaties91/ctherm_tsacch_coculture), a genome-scale metabolic model of an organism or community that the file does not name: 5 reactions and 8 genes.

- H2O + Lactose => D-Galactose + D-Glucose in the cytoplasm. b-galactosidase (EC 3.2.1.23), encoded by glycoside_hydrolase_family_2_TIM_barrel or beta-galactosidase or Glycoside_hydrolase_family_42_domain_protein or Beta__galactosidase_trimerisation_domain_protein.
- D-Mannose 6-phosphate <=> D-Fructose 6-phosphate in the cytoplasm. mannose-6-phosphateisomerase (EC 5.3.1.8), encoded by glutamyl__tRNA_synthetase_0989.
- ATP + D-Tagatose 6-phosphate => H+ + ADP + D-Tagatose 1,6-biphosphate in the cytoplasm. Phosphofructokinase (EC 2.7.1.11, 2.7.1.56), encoded by 6-phosphofructokinase or 1-phosphofructokinase.
- Nicotinamide adenine dinucleotide + D-Sorbitol <=> Nicotinamide adenine dinucleotide - reduced + H+ + D-Fructose in the cytoplasm. D-sorbitoldehydrogenase(R) (EC 1.1.1.14), encoded by Alcohol_dehydrogenase_zinc__binding_domain_protein.
- ATP + D-Fructose => H+ + ADP + D-Fructose 6-phosphate in the cytoplasm. hexokinase (D-fructose:ATP) (EC 2.7.1.1, 2.7.1.4), encoded by 1-phosphofructokinase.

Subsystem: Sugar Metabolism